A KEGG organism pathway
Organism: Enterobacter sp. Crenshaw (Prokaryotes > Bacteria > Enterobacteria > Enterobacter)
Derived from the reference map by orthology, which does not show that the pathway is active here.
Only part of this genome's gene assignments is listed here. (part 2 of 2)

## Further reactions
* Succinate semialdehyde <=> Succinate. Succinate semialdehyde + NAD+ + H2O <=> Succinate + NADH + H+ (R00713, EC 1.2.1.16, 1.2.1.24). Catalysed by succinate-semialdehyde dehydrogenase: sad (NWV12_11085).
* Succinate semialdehyde <=> Succinate. Succinate semialdehyde + NADP+ + H2O <=> Succinate + NADPH + H+ (R00714, EC 1.2.1.16). Catalysed by succinate-semialdehyde dehydrogenase: sad.
* L-Glutamate <=> L-Glutamine. 2 L-Glutamate + NADP+ <=> L-Glutamine + 2-Oxoglutarate + NADPH + H+ (R00114, EC 1.4.1.13). Catalysed by glutamate synthase (NADPH) large chain: gltB; glutamate synthase (NADPH) small chain: gltD.
* 2-Oxoglutarate <=> Succinyl-CoA. 2-Oxoglutarate + CoA + NAD+ <=> Succinyl-CoA + CO2 + NADH + H+ (R08549, EC 1.2.1.105). Catalysed by 2-oxoglutarate dehydrogenase E1 component: sucA (NWV12_06085); dihydrolipoyl dehydrogenase: lpdA; 2-oxoglutarate dehydrogenase E2 component (dihydrolipoamide succinyltransferase): odhB (NWV12_06090).
* L-Glutamate <=> L-Glutamyl-tRNA(Glu). tRNA(Glu) + L-Glutamate + ATP <=> L-Glutamyl-tRNA(Glu) + Diphosphate + AMP (R05578, EC 6.1.1.17). Catalysed by glutamyl-tRNA synthetase: gltX (NWV12_15890).
* L-Glutamyl-tRNA(Glu) <=> (S)-4-Amino-5-oxopentanoate. L-Glutamyl-tRNA(Glu) + NADPH + H+ <=> (S)-4-Amino-5-oxopentanoate + tRNA(Glu) + NADP+ (R04109, EC 1.2.1.70). Catalysed by glutamyl-tRNA reductase: hemA (NWV12_12885).
* 5-Aminolevulinate <=> Porphobilinogen. 2 5-Aminolevulinate <=> Porphobilinogen + 2 H2O (R00036, EC 4.2.1.24). Catalysed by porphobilinogen synthase: hemB (NWV12_04375).
* Porphobilinogen <=> Hydroxymethylbilane. 4 Porphobilinogen + H2O <=> Hydroxymethylbilane + 4 Ammonia (R00084, EC 2.5.1.61). Catalysed by hydroxymethylbilane synthase: hemC (NWV12_21150).
* Hydroxymethylbilane <=> Uroporphyrinogen III. Hydroxymethylbilane <=> Uroporphyrinogen III + H2O (R03165, EC 4.2.1.75). Catalysed by uroporphyrinogen-III synthase: hemD (NWV12_21155).
* Uroporphyrinogen III <=> Precorrin 2. 2 S-Adenosyl-L-methionine + Uroporphyrinogen III <=> 2 S-Adenosyl-L-homocysteine + Precorrin 2 (R03194, EC 2.1.1.107). Catalysed by uroporphyrin-III C-methyltransferase / precorrin-2 dehydrogenase / sirohydrochlorin ferrochelatase: cysG (NWV12_17510), cysG (NWV12_20315); uroporphyrin-III C-methyltransferase: hemX (NWV12_21160).
* Precorrin 2 <=> Sirohydrochlorin. Precorrin 2 + NAD+ <=> Sirohydrochlorin + NADH + H+ (R03947, EC 1.3.1.76). Catalysed by uroporphyrin-III C-methyltransferase / precorrin-2 dehydrogenase / sirohydrochlorin ferrochelatase: cysG.
* Isocitrate <=> Glyoxylate. Isocitrate <=> Succinate + Glyoxylate (R00479, EC 4.1.3.1). Catalysed by isocitrate/methylisocitrate lyase: aceA (NWV12_01120).
* D-Ribose 5-phosphate <=> 5-Phospho-alpha-D-ribose 1-diphosphate. ATP + D-Ribose 5-phosphate <=> AMP + 5-Phospho-alpha-D-ribose 1-diphosphate (R01049, EC 2.7.6.1). Catalysed by ribose-phosphate pyrophosphokinase: prs (NWV12_12900).
* L-Serine <=> O-Acetyl-L-serine. L-Serine + Acetyl-CoA <=> O-Acetyl-L-serine + CoA (R00586, EC 2.3.1.30). Catalysed by serine O-acetyltransferase: cysE (NWV12_00630).
* 2-Phospho-D-glycerate <=> 3-Phospho-D-glycerate (R01518, EC 5.4.2.11, 5.4.2.12). Catalysed by 2,3-bisphosphoglycerate-dependent phosphoglycerate mutase: gpmA (NWV12_06210); 2,3-bisphosphoglycerate-independent phosphoglycerate mutase: gpmM (NWV12_00605); 2,3-bisphosphoglycerate-dependent phosphoglycerate mutase: gpmB (NWV12_03025).
* alpha-D-Glucose 6-phosphate <=> beta-D-Fructose 6-phosphate (R02740, EC 5.3.1.9). Catalysed by glucose-6-phosphate isomerase: pgi.
* Formate <=> CO2. Formate + NAD+ <=> H+ + CO2 + NADH (R00519, EC 1.17.1.9). Catalysed by formate dehydrogenase subunit gamma: fdoI (NWV12_21700).
* S-Formylglutathione <=> Formate. S-Formylglutathione + H2O <=> Formate + Glutathione (R00527, EC 3.1.2.12). Catalysed by S-formylglutathione hydrolase: fghA (NWV12_14935).
* D-Gluconic acid <=> 6-Phospho-D-gluconate. ATP + D-Gluconic acid <=> ADP + 6-Phospho-D-gluconate (R01737, EC 2.7.1.12). Catalysed by gluconokinase: gntK (NWV12_01385).
* D-Gluconic acid <=> 2-Keto-D-gluconic acid. D-Gluconic acid + NADP+ <=> 2-Keto-D-gluconic acid + NADPH + H+ (R01739, EC 1.1.1.215). Catalysed by glyoxylate/hydroxypyruvate/2-ketogluconate reductase: ghrB.
* 2-Dehydro-3-deoxy-D-gluconate <=> (4S)-4,6-Dihydroxy-2,5-dioxohexanoate. 2-Dehydro-3-deoxy-D-gluconate + NAD+ <=> (4S)-4,6-Dihydroxy-2,5-dioxohexanoate + NADH + H+ (R01542, EC 1.1.1.127). Catalysed by 2-dehydro-3-deoxy-D-gluconate 5-dehydrogenase: kduD (NWV12_17850).
* 2-Oxohept-3-enedioate <=> 2,4-Dihydroxyhept-2-enedioate. 2-Oxohept-3-enedioate + H2O <=> 2,4-Dihydroxyhept-2-enedioate (R04132, EC 4.2.1.-). Catalysed by 2-oxo-hept-3-ene-1,7-dioate hydratase: hpaH (NWV12_02760).
* 3-Hydroxypimeloyl-CoA <=> 3-Oxopimeloyl-CoA. 3-Hydroxypimeloyl-CoA + NAD+ <=> 3-Oxopimeloyl-CoA + NADH + H+ (R05305, EC 1.1.1.35). Catalysed by 3-hydroxyacyl-CoA dehydrogenase / enoyl-CoA hydratase / 3-hydroxybutyryl-CoA epimerase: fadJ; 3-hydroxyacyl-CoA dehydrogenase / enoyl-CoA hydratase / 3-hydroxybutyryl-CoA epimerase / enoyl-CoA isomerase: fadB.
* 3-Oxopimeloyl-CoA <=> Glutaryl-CoA. 3-Oxopimeloyl-CoA + CoA <=> Glutaryl-CoA + Acetyl-CoA (R05586, EC 2.3.1.16). Catalysed by acetyl-CoA acyltransferase: fadI, fadA.
* 5-Hydroxyisourate <=> 5-Hydroxy-2-oxo-4-ureido-2,5-dihydro-1H-imidazole-5-carboxylate. 5-Hydroxyisourate + H2O <=> 5-Hydroxy-2-oxo-4-ureido-2,5-dihydro-1H-imidazole-5-carboxylate (R06601, EC 3.5.2.17). Catalysed by 5-hydroxyisourate hydrolase: uraH (NWV12_00280), uraH (NWV12_07540).
* (S)-Allantoin <=> Allantoate. (S)-Allantoin + H2O <=> Allantoate (R02425, EC 3.5.2.5). Catalysed by allantoinase: puuE (NWV12_07565).
* Urea <=> HCO3- + Ammonia. Urea + 2 H2O <=> HCO3- + 2 Ammonia (R13420, EC 3.5.1.5). Catalysed by urease subunit alpha: ureC (NWV12_18850).
* Ammonia <=> L-Glutamine. ATP + L-Glutamate + Ammonia <=> ADP + Orthophosphate + L-Glutamine (R00253, EC 6.3.1.2). Catalysed by glutamine synthetase: glnA (NWV12_21770).
* Urate <=> 5-Hydroxyisourate. Urate + NADH + H+ + Oxygen <=> 5-Hydroxyisourate + NAD+ + H2O (R09514, EC 1.14.13.113). Catalysed by FAD-dependent urate hydroxylase: hpxO (NWV12_07530).
* Dimethyl sulfide <=> Dimethyl sulfoxide. Dimethyl sulfide + Menaquinone + H2O <=> Dimethyl sulfoxide + Menaquinol (R09501, EC 1.8.5.3). Catalysed by anaerobic dimethyl sulfoxide reductase subunit A: dmsA (NWV12_07090); anaerobic dimethyl sulfoxide reductase subunit B: dmsB (NWV12_07095).
* 3'-Phosphoadenylyl sulfate <=> Adenylyl sulfate. 3'-Phosphoadenylyl sulfate + H2O <=> Adenylyl sulfate + Orthophosphate (R00508, EC 3.1.3.7). Catalysed by 3'(2'), 5'-bisphosphate nucleotidase: cysQ (NWV12_02150).
* O-Succinyl-L-homoserine + Hydrogen sulfide <=> L-Homocysteine + Succinate (R01288, EC 2.5.1.48). Catalysed by cystathionine gamma-synthase: metB (NWV12_21470).
* Thiosulfate <=> Sulfite. Thiosulfate + Cyanide ion <=> Sulfite + Thiocyanate (R01931, EC 2.8.1.1). Catalysed by thiosulfate/3-mercaptopyruvate sulfurtransferase: sseA (NWV12_16395); thiosulfate sulfurtransferase: glpE (NWV12_20505).
* D-Glucose 1-phosphate <=> UDP-glucose. UTP + D-Glucose 1-phosphate <=> Diphosphate + UDP-glucose (R00289, EC 2.7.7.9). Catalysed by UTP--glucose-1-phosphate uridylyltransferase: galU (NWV12_12705), galF (NWV12_14465).
* UDP-glucose <=> UDP-glucuronate. UDP-glucose + H2O + 2 NAD+ <=> UDP-glucuronate + 2 NADH + 2 H+ (R00286, EC 1.1.1.22). Catalysed by UDPglucose 6-dehydrogenase: ugd (NWV12_14410).
* O-Phospho-L-serine <=> L-Serine. O-Phospho-L-serine + H2O <=> L-Serine + Orthophosphate (R00582, EC 3.1.3.3). Catalysed by phosphoserine phosphatase: serB (NWV12_02980).
* (R)-Lactate <=> Pyruvate. (R)-Lactate + NAD+ <=> Pyruvate + NADH + H+ (R00704, EC 1.1.1.28). Catalysed by D-lactate dehydrogenase (quinone): dld (NWV12_14805); D-lactate dehydrogenase: NWV12_10295.
* Ethanol <=> Acetaldehyde. Ethanol + NAD+ <=> Acetaldehyde + NADH + H+ (R00754, EC 1.1.1.1). Catalysed by acetaldehyde dehydrogenase / alcohol dehydrogenase: adhE.
* D-Fructose 1-phosphate <=> Glycerone phosphate. D-Fructose 1-phosphate <=> Glycerone phosphate + D-Glyceraldehyde (R02568, EC 4.1.2.13). Catalysed by fructose-bisphosphate aldolase, class I: fbaB.
* D-Glucose 1-phosphate <=> alpha-D-Glucose. D-Glucose 1-phosphate + H2O <=> alpha-D-Glucose + Orthophosphate (R00947, EC 3.1.3.10). Catalysed by glucose-1-phosphatase: agp (NWV12_07655); glucose-1-phosphatase: yihX (NWV12_21740).
* alpha-D-Glucose <=> beta-D-Glucose (R01602, EC 5.1.3.3). Catalysed by aldose 1-epimerase: galM (NWV12_06215).
* beta-D-Glucose <=> beta-D-Glucose 6-phosphate. ATP + beta-D-Glucose <=> ADP + beta-D-Glucose 6-phosphate (R01600, EC 2.7.1.2). Catalysed by glucokinase: glk (NWV12_15830).
* alpha-D-Glucose <=> alpha-D-Glucose 6-phosphate. ATP + alpha-D-Glucose <=> ADP + alpha-D-Glucose 6-phosphate (R01786, EC 2.7.1.2). Catalysed by glucokinase: glk.
* D-Glucose 1-phosphate <=> alpha-D-Glucose 6-phosphate (R00959, EC 5.4.2.2). Catalysed by phosphoglucomutase: pgm (NWV12_05975).
* Butanal <=> Butanoyl-CoA. Butanal + CoA + NAD+ <=> Butanoyl-CoA + NADH + H+ (R01172, EC 1.2.1.10). Catalysed by acetaldehyde dehydrogenase / alcohol dehydrogenase: adhE.
* myo-Inositol <=> 2,4,6/3,5-Pentahydroxycyclohexanone. myo-Inositol + NAD+ <=> 2,4,6/3,5-Pentahydroxycyclohexanone + NADH + H+ (R01183, EC 1.1.1.18). Catalysed by myo-inositol 2-dehydrogenase / D-chiro-inositol 1-dehydrogenase: iolG (NWV12_16280).
* 2-Deoxy-5-keto-D-gluconic acid <=> 2-Deoxy-5-keto-D-gluconic acid 6-phosphate. 2-Deoxy-5-keto-D-gluconic acid + ATP <=> 2-Deoxy-5-keto-D-gluconic acid 6-phosphate + ADP (R05661, EC 2.7.1.92). Catalysed by 5-dehydro-2-deoxygluconokinase: iolC (NWV12_16255).
* Benzoyl phosphate <=> Benzoate. Benzoyl phosphate + H2O <=> Benzoate + Orthophosphate (R01421, EC 3.6.1.7). Catalysed by acylphosphatase: yccX (NWV12_07415).
* D-Glucuronate <=> D-Fructuronate (R01482, EC 5.3.1.12). Catalysed by glucuronate isomerase: uxaC.
* Pyridoxamine <=> Pyridoxal. Pyridoxamine + H2O + Oxygen <=> Pyridoxal + Ammonia + Hydrogen peroxide (R01710, EC 1.4.3.5). Catalysed by pyridoxamine 5'-phosphate oxidase: pdxH (NWV12_09405).
* Pyridoxine <=> Pyridoxal. Pyridoxine + Oxygen <=> Pyridoxal + Hydrogen peroxide (R01711, EC 1.4.3.5). Catalysed by pyridoxamine 5'-phosphate oxidase: pdxH.
* L-Homoserine <=> O-Phospho-L-homoserine. ATP + L-Homoserine <=> ADP + O-Phospho-L-homoserine (R01771, EC 2.7.1.39). Catalysed by homoserine kinase: thrB (NWV12_03080).
* O-Phospho-L-homoserine <=> L-Threonine. O-Phospho-L-homoserine + H2O <=> L-Threonine + Orthophosphate (R01466, EC 4.2.3.1). Catalysed by threonine synthase: thrC (NWV12_03085).
* L-Threonine <=> Glycine. L-Threonine <=> Glycine + Acetaldehyde (R00751, EC 4.1.2.48). Catalysed by threonine aldolase: ltaE (NWV12_06950).
* L-Homoserine <=> L-Aspartate 4-semialdehyde. L-Homoserine + NAD+ <=> L-Aspartate 4-semialdehyde + NADH + H+ (R01773, EC 1.1.1.3). Catalysed by bifunctional aspartokinase / homoserine dehydrogenase 1: thrA.
* L-Homoserine <=> L-Aspartate 4-semialdehyde. L-Homoserine + NADP+ <=> L-Aspartate 4-semialdehyde + NADPH + H+ (R01775, EC 1.1.1.3). Catalysed by bifunctional aspartokinase / homoserine dehydrogenase 1: thrA.
* L-Homoserine <=> O-Succinyl-L-homoserine. Succinyl-CoA + L-Homoserine <=> CoA + O-Succinyl-L-homoserine (R01777, EC 2.3.1.46). Catalysed by homoserine O-succinyltransferase/O-acetyltransferase: metA (NWV12_01110).
* L-Rhamnulose <=> L-Rhamnulose 1-phosphate. ATP + L-Rhamnulose <=> ADP + L-Rhamnulose 1-phosphate (R03014, EC 2.7.1.5). Catalysed by rhamnulokinase: rhaB (NWV12_21625).
* L-Rhamnulose 1-phosphate <=> (S)-Lactaldehyde + Glycerone phosphate. L-Rhamnulose 1-phosphate <=> Glycerone phosphate + (S)-Lactaldehyde (R02263, EC 4.1.2.19). Catalysed by rhamnulose-1-phosphate aldolase: rhaD (NWV12_21635).
* 4-Hydroxyphenylacetate <=> 3,4-Dihydroxyphenylacetate. 4-Hydroxyphenylacetate + Oxygen + NADH + H+ <=> 3,4-Dihydroxyphenylacetate + NAD+ + H2O (R02698, EC 1.14.14.9). Catalysed by flavin reductase (NADH): NWV12_02735.
* N-Succinyl-LL-2,6-diaminoheptanedioate <=> LL-2,6-Diaminoheptanedioate. N-Succinyl-LL-2,6-diaminoheptanedioate + H2O <=> Succinate + LL-2,6-Diaminoheptanedioate (R02734, EC 3.5.1.18). Catalysed by succinyl-diaminopimelate desuccinylase: dapE (NWV12_16080).
* LL-2,6-Diaminoheptanedioate <=> meso-2,6-Diaminoheptanedioate (R02735, EC 5.1.1.7). Catalysed by diaminopimelate epimerase: dapF (NWV12_21130).
* meso-2,6-Diaminoheptanedioate <=> L-Lysine. meso-2,6-Diaminoheptanedioate <=> L-Lysine + CO2 (R00451, EC 4.1.1.20). Catalysed by diaminopimelate decarboxylase: lysA (NWV12_17825).
* 7-Methyl-3-oxo-6-octenoyl-CoA <=> 5-Methylhex-4-enoyl-CoA + Acetyl-CoA. 7-Methyl-3-oxo-6-octenoyl-CoA + CoA <=> 5-Methylhex-4-enoyl-CoA + Acetyl-CoA (R08091, EC 2.3.1.16). Catalysed by acetyl-CoA acyltransferase: fadI, fadA.
* (2E)-5-Methylhexa-2,4-dienoyl-CoA <=> 3-Hydroxy-5-methylhex-4-enoyl-CoA. (2E)-5-Methylhexa-2,4-dienoyl-CoA + H2O <=> 3-Hydroxy-5-methylhex-4-enoyl-CoA (R08093, EC 4.2.1.17). Catalysed by 3-hydroxyacyl-CoA dehydrogenase / enoyl-CoA hydratase / 3-hydroxybutyryl-CoA epimerase: fadJ; 3-hydroxyacyl-CoA dehydrogenase / enoyl-CoA hydratase / 3-hydroxybutyryl-CoA epimerase / enoyl-CoA isomerase: fadB.
* 3-Hydroxy-5-methylhex-4-enoyl-CoA <=> 5-Methyl-3-oxo-4-hexenoyl-CoA. 3-Hydroxy-5-methylhex-4-enoyl-CoA + NAD+ <=> 5-Methyl-3-oxo-4-hexenoyl-CoA + NADH + H+ (R08094, EC 1.1.1.35). Catalysed by 3-hydroxyacyl-CoA dehydrogenase / enoyl-CoA hydratase / 3-hydroxybutyryl-CoA epimerase: fadJ; 3-hydroxyacyl-CoA dehydrogenase / enoyl-CoA hydratase / 3-hydroxybutyryl-CoA epimerase / enoyl-CoA isomerase: fadB.
* 5-Methyl-3-oxo-4-hexenoyl-CoA <=> 3-Methylcrotonyl-CoA. 5-Methyl-3-oxo-4-hexenoyl-CoA + CoA <=> 3-Methylcrotonyl-CoA + Acetyl-CoA (R08095, EC 2.3.1.16). Catalysed by acetyl-CoA acyltransferase: fadI, fadA.
* O-Phospho-L-serine <=> 3-Phosphonooxypyruvate. O-Phospho-L-serine + 2-Oxoglutarate <=> 3-Phosphonooxypyruvate + L-Glutamate (R04173, EC 2.6.1.52). Catalysed by phosphoserine aminotransferase: serC (NWV12_07140).
* 2,3,4,5-Tetrahydrodipicolinate <=> (2S,4S)-4-Hydroxy-2,3,4,5-tetrahydrodipicolinate. 2,3,4,5-Tetrahydrodipicolinate + NAD+ + H2O <=> (2S,4S)-4-Hydroxy-2,3,4,5-tetrahydrodipicolinate + NADH + H+ (R04198, EC 1.17.1.8). Catalysed by 4-hydroxy-tetrahydrodipicolinate reductase: dapB (NWV12_03180).
* 2,3,4,5-Tetrahydrodipicolinate <=> (2S,4S)-4-Hydroxy-2,3,4,5-tetrahydrodipicolinate. 2,3,4,5-Tetrahydrodipicolinate + NADP+ + H2O <=> (2S,4S)-4-Hydroxy-2,3,4,5-tetrahydrodipicolinate + NADPH + H+ (R04199, EC 1.17.1.8). Catalysed by 4-hydroxy-tetrahydrodipicolinate reductase: dapB.
* Protoanemonin <=> cis-Acetylacrylate. Protoanemonin + H2O <=> cis-Acetylacrylate (R05510, EC 3.1.1.45). Catalysed by carboxymethylenebutenolidase: NWV12_21040.
* 2,3,4,5-Tetrahydrodipicolinate <=> N-Succinyl-2-L-amino-6-oxoheptanedioate. Succinyl-CoA + 2,3,4,5-Tetrahydrodipicolinate + H2O <=> CoA + N-Succinyl-2-L-amino-6-oxoheptanedioate (R04365, EC 2.3.1.117). Catalysed by 2,3,4,5-tetrahydropyridine-2,6-dicarboxylate N-succinyltransferase: dapD (NWV12_03755).
* N-Succinyl-LL-2,6-diaminoheptanedioate <=> N-Succinyl-2-L-amino-6-oxoheptanedioate. N-Succinyl-LL-2,6-diaminoheptanedioate + 2-Oxoglutarate <=> N-Succinyl-2-L-amino-6-oxoheptanedioate + L-Glutamate (R04475, EC 2.6.1.17). Catalysed by acetylornithine/N-succinyldiaminopimelate aminotransferase: NWV12_20275.
* cis-4-Carboxymethylenebut-2-en-4-olide <=> 2-Maleylacetate. cis-4-Carboxymethylenebut-2-en-4-olide + H2O <=> 2-Maleylacetate (R03893, EC 3.1.1.45). Catalysed by carboxymethylenebutenolidase: NWV12_21040.
* trans-3-Chloro-2-propene-1-ol <=> trans-3-Chloroallyl aldehyde. trans-3-Chloro-2-propene-1-ol + NAD+ <=> trans-3-Chloroallyl aldehyde + NADH + H+ (R05233, EC 1.1.1.1). Catalysed by acetaldehyde dehydrogenase / alcohol dehydrogenase: adhE.
* cis-3-Chloro-2-propene-1-ol <=> cis-3-Chloroallyl aldehyde. cis-3-Chloro-2-propene-1-ol + NAD+ <=> cis-3-Chloroallyl aldehyde + NADH + H+ (R05234, EC 1.1.1.1). Catalysed by acetaldehyde dehydrogenase / alcohol dehydrogenase: adhE.
* Phenylacetaldehyde <=> Phenylacetic acid. Phenylacetaldehyde + NAD+ + H2O <=> Phenylacetic acid + NADH + H+ (R02536, EC 1.2.1.39). Catalysed by phenylacetaldehyde dehydrogenase: NWV12_10320.
* Benzoylacetyl-CoA <=> Benzoyl-CoA. Benzoylacetyl-CoA + CoA <=> Benzoyl-CoA + Acetyl-CoA (R05506, EC 2.3.1.16). Catalysed by acetyl-CoA acyltransferase: fadI, fadA.
* cis-2-Chloro-4-carboxymethylenebut-2-en-1,4-olide <=> 2-Chloromaleylacetate. cis-2-Chloro-4-carboxymethylenebut-2-en-1,4-olide + H2O <=> 2-Chloromaleylacetate (R05511, EC 3.1.1.45). Catalysed by carboxymethylenebutenolidase: NWV12_21040.
* trans-4-Carboxymethylenebut-2-en-4-olide <=> 2-Maleylacetate. trans-4-Carboxymethylenebut-2-en-4-olide + H2O <=> 2-Maleylacetate (R06838, EC 3.1.1.45). Catalysed by carboxymethylenebutenolidase: NWV12_21040.
* 2,5-Dichloro-carboxymethylenebut-2-en-4-olide <=> 2,5-Dichloro-4-oxohex-2-enedioate. 2,5-Dichloro-carboxymethylenebut-2-en-4-olide + H2O <=> 2,5-Dichloro-4-oxohex-2-enedioate (R06835, EC 3.1.1.45). Catalysed by carboxymethylenebutenolidase: NWV12_21040.
* 1-Hydroxymethylnaphthalene <=> 1-Naphthaldehyde. 1-Hydroxymethylnaphthalene + NAD+ <=> 1-Naphthaldehyde + NADH + H+ (R06917, EC 1.1.1.1). Catalysed by acetaldehyde dehydrogenase / alcohol dehydrogenase: adhE.
* (2-Naphthyl)methanol <=> 2-Naphthaldehyde. (2-Naphthyl)methanol + NAD+ <=> 2-Naphthaldehyde + NADH + H+ (R06927, EC 1.1.1.1). Catalysed by acetaldehyde dehydrogenase / alcohol dehydrogenase: adhE.
* Trinitrotoluene <=> 4-Hydroxylamino-2,6-dinitrotoluene. Trinitrotoluene + 2 NADPH + 2 H+ <=> 4-Hydroxylamino-2,6-dinitrotoluene + 2 NADP+ + H2O (R08014, EC 1.-.-.-). Catalysed by nitroreductase / dihydropteridine reductase: nfsB (NWV12_05270).
* Trinitrotoluene <=> 4-Hydroxylamino-2,6-dinitrotoluene. Trinitrotoluene + 2 NADH + 2 H+ <=> 4-Hydroxylamino-2,6-dinitrotoluene + 2 NAD+ + H2O (R08017, EC 1.-.-.-). Catalysed by nitroreductase / dihydropteridine reductase: nfsB.
* Trinitrotoluene <=> 2-Hydroxylamino-4,6-dinitrotoluene. Trinitrotoluene + 2 NADH + 2 H+ <=> 2-Hydroxylamino-4,6-dinitrotoluene + 2 NAD+ + H2O (R08042, EC 1.-.-.-). Catalysed by nitroreductase / dihydropteridine reductase: nfsB.
* 5-Fluoromuconolactone <=> 2-Maleylacetate. 5-Fluoromuconolactone + H2O <=> 2-Maleylacetate + Hydrofluoric acid (R08120, EC 3.1.1.45). Catalysed by carboxymethylenebutenolidase: NWV12_21040.
* 4-Fluoromuconolactone <=> 2-Maleylacetate. 4-Fluoromuconolactone + H2O <=> 2-Maleylacetate + Hydrofluoric acid (R08121, EC 3.1.1.45). Catalysed by carboxymethylenebutenolidase: NWV12_21040.
* 2,3,5-Trichlorodienelactone <=> 2,3,5-Trichloromaleylacetate. 2,3,5-Trichlorodienelactone + H2O <=> 2,3,5-Trichloromaleylacetate (R09136, EC 3.1.1.45). Catalysed by carboxymethylenebutenolidase: NWV12_21040.
* 3-Chloro-2-methyldienelactone <=> 3-Chloro-2-methylmaleylacetate. 3-Chloro-2-methyldienelactone + H2O <=> 3-Chloro-2-methylmaleylacetate (R09220, EC 3.1.1.45). Catalysed by carboxymethylenebutenolidase: NWV12_21040.
* 2-Chloro-5-methyl-cis-dienelactone <=> 2-Chloro-5-methylmaleylacetate. 2-Chloro-5-methyl-cis-dienelactone + H2O <=> 2-Chloro-5-methylmaleylacetate (R09222, EC 3.1.1.45). Catalysed by carboxymethylenebutenolidase: NWV12_21040.
* 1D-chiro-Inositol <=> 1-Keto-D-chiro-inositol. 1D-chiro-Inositol + NAD+ <=> 1-Keto-D-chiro-inositol + NADH + H+ (R09951, EC 1.1.1.369). Catalysed by myo-inositol 2-dehydrogenase / D-chiro-inositol 1-dehydrogenase: iolG.
* Methanesulfonic acid <=> Sulfite. Methanesulfonic acid + Reduced FMN + Oxygen <=> FMN + Sulfite + H2O + Formaldehyde (R10206, EC 1.14.14.34, 1.14.14.5). Catalysed by alkanesulfonate monooxygenase: ssuD (NWV12_07275).
* Oxamate <=> Ammonia + Oxalate. Oxamate + H2O <=> Oxalate + Ammonia (R11617, EC 3.5.1.126). Catalysed by oxamate amidohydrolase: hpxW (NWV12_07585).
* 3,24-Dioxocholest-4-en-26-oyl-CoA <=> 3-Oxochol-4-en-24-oyl-CoA. 3,24-Dioxocholest-4-en-26-oyl-CoA + CoA <=> 3-Oxochol-4-en-24-oyl-CoA + Propanoyl-CoA (R13467, EC 2.3.1.16). Catalysed by acetyl-CoA acyltransferase: fadI, fadA.
* 3,22-Dioxochol-4-en-24-oyl-CoA <=> 3-Oxopregnene-20-carboxyl-CoA. 3,22-Dioxochol-4-en-24-oyl-CoA + CoA <=> 3-Oxopregnene-20-carboxyl-CoA + Acetyl-CoA (R13471, EC 2.3.1.16). Catalysed by acetyl-CoA acyltransferase: fadI, fadA.
* 3-[(3aS,4S,5R,7aS)-5-Hydroxy-7a-methyl-1-oxooctahydro-1H-inden-4-yl]-3-oxopropanoyl-CoA <=> (3aS,4S,5R,7aS)-5-Hydroxy-7a-methyl-1-oxooctahydro-1H-indene-4-carboxyl-CoA + Acetyl-CoA. 3-[(3aS,4S,5R,7aS)-5-Hydroxy-7a-methyl-1-oxooctahydro-1H-inden-4-yl]-3-oxopropanoyl-CoA + CoA <=> (3aS,4S,5R,7aS)-5-Hydroxy-7a-methyl-1-oxooctahydro-1H-indene-4-carboxyl-CoA + Acetyl-CoA (R13479, EC 2.3.1.16). Catalysed by acetyl-CoA acyltransferase: fadI, fadA.
* 9-Carboxy-6-methyl-3,7-dioxononanoyl-CoA <=> 7-Carboxy-4-methyl-5-oxoheptanoyl-CoA. 9-Carboxy-6-methyl-3,7-dioxononanoyl-CoA + CoA <=> 7-Carboxy-4-methyl-5-oxoheptanoyl-CoA + Acetyl-CoA (R13483, EC 2.3.1.16). Catalysed by acetyl-CoA acyltransferase: fadI, fadA.

## Other genes on the map
* fdx (NWV12_16420): ferredoxin, 2Fe-2S [K04755]

This pathway is Microbial metabolism in diverse environments - Enterobacter sp. Crenshaw.
KEGG pathway entc01120

## Modules complete in this genome
* Pentose phosphate pathway, non-oxidative phase, fructose-6P => ribose-5P (M00007)
* Entner-Doudoroff pathway, glucose-6P => glyceraldehyde-3P + pyruvate (M00008)
* Assimilatory sulfate reduction, sulfate => H2S (M00176)
* Assimilatory nitrate reduction, nitrate => ammonia (M00531)
* Dissimilatory nitrate reduction, nitrate => ammonia (M00530)
* Phosphate acetyltransferase-acetate kinase pathway, acetyl-CoA => acetate (M00579)
* CAM (Crassulacean acid metabolism), dark (M00168)
